One carbon pool by folate in Bacteroides thetaiotaomicron
Subsystem of 818.23 (emmamglass/PATHGENN), a genome-scale metabolic model of Bacteroides thetaiotaomicron. It holds 17 reactions and 13 genes.
The model file names no subsystems; reactions are grouped by the subsystem or pathway that their identifiers have in BiGG, VMH, KEGG or MetaCyc, so a group may be only a fragment of its pathway.
Identifiers like btho:Btheta7330_03846 are KEGG genes, often of other species, which seem to stand in for this genome's matching genes.

1. 5-Formyltetrahydrofolate Cyclo-Ligase, EC 6.3.3.2
   5-Formyltetrahydrofolate + ATP -> 5-10-Methenyltetrahydrofolate + ADP + Phosphate  (cytosol)
   Genes: btho:Btheta7330_03846 or lpil:LIP_0154

2. N2-Formyl-N1-(5-phospho-D-ribosyl)glycinamide formyltransferase, EC 2.1.2.2
   N-Formyl-GAR + 2 H+ + Tetrahydrofolate <-> H2O + 5-10-Methenyltetrahydrofolate + GAR  (cytosol)
   Genes: bth:BT_0704 or bth:BT_3360

3. Methenyltetrahydrofolate Cyclohydrolase, EC 3.5.4.9
   H+ + 10-Formyltetrahydrofolate <-> H2O + 5-10-Methenyltetrahydrofolate  (cytosol)
   Genes: bth:BT_1607

4. Methylenetetrahydrofolate Dehydrogenase (Nadp+), EC 1.5.1.5
   NADPH + 5-10-Methenyltetrahydrofolate <-> NADP + 5-10-Methylenetetrahydrofolate  (cytosol)
   Genes: bth:BT_1607

5. 5-Methyltetrahydrofolate:Nad+ Oxidoreductase, EC 1.5.1.20
   5-10-Methylenetetrahydrofolate + NADH + H+ <-> NAD + 5-Methyltetrahydrofolate  (cytosol)
   Genes: bth:BT_3821

6. 5,10-methylenetetrahydrofolate reductase (FADH)-(NADP), EC 1.5.1.20
   NADPH + H+ + 5-10-Methylenetetrahydrofolate <-> NADP + 5-Methyltetrahydrofolate  (cytosol)
   Genes: bth:BT_3821

7. 5-Formiminotetrahydrofolate ammonia-lyase (cyclizing), EC 4.3.1.4
   2 H+ + 5-Formiminotetrahydrofolate <-> NH3 + 5-10-Methenyltetrahydrofolate  (cytosol)
   Genes: muc:MuYL_1012

8. 5-Formyltetrahydrofolate:L-glutamate N-formiminotransferase, EC 2.1.2.5
   L-Glutamate + 5-Formyltetrahydrofolate -> N-Formyl-L-glutamate + H+ + Tetrahydrofolate  (cytosol)
   Genes: btho:Btheta7330_00393 or muc:MuYL_1012

9. 5,6,7,8-Tetrahydrofolate:Nadp+ Oxidoreductase, EC 1.5.1.3
   Folate + 2 NADPH + 2 H+ <-> 2 NADP + Tetrahydrofolate  (cytosol)
   Genes: bth:BT_2048

10. 5,6,7,8-tetrahydrofolate:NADP+ oxidoreductase, EC 1.5.1.3
   NADP + Tetrahydrofolate <-> NADPH + H+ + Dihydrofolate  (cytosol)
   Genes: bth:BT_2048

11. Dihydrofolate:NAD+ oxidoreductase, EC 1.5.1.3
   Dihydrofolate + NAD <-> NADH + H+ + Folate  (cytosol)
   Genes: bth:BT_2048

12. 5,6,7,8-Tetrahydrofolate:NAD+ oxidoreductase, EC 1.5.1.3
   2 NAD + Tetrahydrofolate <-> 2 NADH + 2 H+ + Folate  (cytosol)
   Genes: bth:BT_2048

13. Dihydrofolate:NADP+ oxidoreductase, EC 1.5.1.3
   NADP + Dihydrofolate <-> NADPH + H+ + Folate  (cytosol)
   Genes: bth:BT_2048

14. 5,6,7,8-Tetrahydrofolate:NAD+ oxidoreductase, EC 1.5.1.3
   NADH + H+ + Dihydrofolate <-> NAD + Tetrahydrofolate  (cytosol)
   Genes: bth:BT_2048

15. Formate--Tetrahydrofolate Ligase, EC 6.3.4.3
   ATP + Formate + Tetrahydrofolate <-> ADP + Phosphate + 10-Formyltetrahydrofolate  (cytosol)
   Genes: btho:Btheta7330_02357

16. 10-Formyltetrahydrofolate:L-methionyl-tRNA N-formyltransferase, EC 2.1.2.9
   L-Methionyl-tRNA + 10-Formyltetrahydrofolate <-> N-Formylmethionyl-tRNA + H+ + Tetrahydrofolate  (cytosol)
   Genes: bth:BT_3945 or exm:U719_10860

17. RXN-6321, EC 2.1.2.10
   H+ + 5-Formyltetrahydrofolate -> H2O + 5-10-Methenyltetrahydrofolate  (cytosol)
   Genes: bth:BT_4584